Nicotinate and nicotinamide metabolism - Coxiella burnetii CbuK_Q154
KEGG pathway cbc00760
Organism: Coxiella burnetii CbuK_Q154 (Prokaryotes > Bacteria > other Gammaproteobacteria > Coxiella)
Genes are placed on KEGG's reference pathway by orthology. The organism may not use every step.
Class: Metabolism > Metabolism of cofactors and vitamins

## NAD biosynthesis, aspartate => quinolinate => NAD (module M00115, complete in this genome)
(1) L-Aspartate => Iminoaspartate. L-Aspartate + Oxygen <=> Iminoaspartate + Hydrogen peroxide (R00481, EC 1.4.3.16). Catalysed by L-aspartate oxidase: nadB (CbuK_1950).
(2) Iminoaspartate => Quinolinate. Quinolinate + 2 H2O + Orthophosphate <=> Iminoaspartate + Glycerone phosphate (R04292, EC 2.5.1.72). Catalysed by quinolinate synthase: nadA (CbuK_1250).
(3) Quinolinate => Nicotinate D-ribonucleotide. Nicotinate D-ribonucleotide + Diphosphate + CO2 <=> Quinolinate + 5-Phospho-alpha-D-ribose 1-diphosphate (R03348, EC 2.4.2.19). Catalysed by nicotinate-nucleotide pyrophosphorylase (carboxylating): madC (CbuK_1957).
(4) Nicotinate D-ribonucleotide <=> Deamino-NAD+. ATP + Nicotinate D-ribonucleotide <=> Diphosphate + Deamino-NAD+ (R03005, EC 2.7.7.18). Catalysed by nicotinate-nucleotide adenylyltransferase: nadD (CbuK_1282).
(5) Deamino-NAD+ => NAD+. ATP + Deamino-NAD+ + L-Glutamine + H2O <=> AMP + Diphosphate + NAD+ + L-Glutamate (R00257, EC 6.3.5.1). Catalysed by NAD+ synthase (glutamine-hydrolysing): nadE (CbuK_0726).

## Further reactions
Nicotinate D-ribonucleotide <=> Nicotinate. Nicotinate D-ribonucleotide + Diphosphate + ADP + Orthophosphate <=> Nicotinate + 5-Phospho-alpha-D-ribose 1-diphosphate + ATP + H2O + H+ (R01724, EC 6.3.4.21). Catalysed by nicotinate phosphoribosyltransferase: CbuK_0807.
Nicotinate D-ribonucleotide => Nicotinate D-ribonucleoside. Nicotinate D-ribonucleotide + H2O <=> Nicotinate D-ribonucleoside + Orthophosphate (R03346, EC 3.1.3.5). Catalysed by 5'-nucleotidase: CbuK_1094; 5'/3'-nucleotidase: surE (CbuK_0339).
Nicotinate D-ribonucleoside <=> Nicotinate. Nicotinate D-ribonucleoside + Orthophosphate <=> Nicotinate + alpha-D-Ribose 1-phosphate + H+ (R02295, EC 2.4.2.1). Catalysed by purine-nucleoside phosphorylase: xapA (CbuK_0204).
Nicotinamide => Nicotinate. Nicotinamide + H2O <=> Nicotinate + Ammonia (R01268, EC 3.5.1.19). Catalysed by nicotinamidase/pyrazinamidase: CbuK_0806.
Nicotinamide D-ribonucleotide <=> NAD+. ATP + Nicotinamide D-ribonucleotide <=> Diphosphate + NAD+ (R00137, EC 2.7.7.18). Catalysed by nicotinate-nucleotide adenylyltransferase: nadD.
NAD+ => NADP+. ATP + NAD+ <=> ADP + NADP+ (R00104, EC 2.7.1.23). Catalysed by NAD+ kinase: CbuK_1159.
NAD+ <=> NADP+. NADPH + NAD+ + H+ <=> NADP+ + NADH + H+ (R13176, EC 7.1.1.1). Catalysed by proton-translocating NAD(P)+ transhydrogenase subunit alpha: CbuK_0063, pntAB (CbuK_0065); proton-translocating NAD(P)+ transhydrogenase subunit beta: pntB (CbuK_0066).
Nicotinamide D-ribonucleotide => Nicotinate D-ribonucleotide. Nicotinamide D-ribonucleotide + H2O <=> Nicotinate D-ribonucleotide + Ammonia (R02322, EC 3.5.1.42). Catalysed by nicotinamide-nucleotide amidase: CbuK_0783.
Nicotinamide D-ribonucleotide => Nicotinamide-beta-riboside. Nicotinamide D-ribonucleotide + H2O <=> Nicotinamide-beta-riboside + Orthophosphate (R02323, EC 3.1.3.5). Catalysed by 5'-nucleotidase: CbuK_1094; 5'/3'-nucleotidase: surE.
Nicotinamide-beta-riboside <=> Nicotinamide. Nicotinamide-beta-riboside + Orthophosphate <=> Nicotinamide + alpha-D-Ribose 1-phosphate (R02294, EC 2.4.2.1). Catalysed by purine-nucleoside phosphorylase: xapA.

## Modules complete in this genome
NAD biosynthesis, aspartate => quinolinate => NAD (M00115)
